One carbon pool by folate in Vibrio vulnificus YJ016
Subsystem of KBase model GCF_000009745.1, a genome-scale metabolic model of Vibrio vulnificus YJ016. It holds 8 reactions and 5 genes.
The model file names no subsystems; reactions are grouped by the subsystem or pathway that their identifiers have in BiGG, VMH, KEGG or MetaCyc, so a group may be only a fragment of its pathway.

1. 5-methyltetrahydrofolate:NADP+ oxidoreductase (rxn00910_c0), EC 1.5.1.20
   NADP + 5-Methyltetrahydrofolate ⇌ NADPH + H+ + 5-10-Methylenetetrahydrofolate  (cytosol)
   Genes: BJE04_RS14470
   KEGG R01224

2. 5,10-methylenetetrahydrofolate:NADP+ oxidoreductase (rxn00907_c0), EC 1.5.1.5
   NADP + 5-10-Methylenetetrahydrofolate ⇌ NADPH + 5-10-Methenyltetrahydrofolate  (cytosol)
   Genes: BJE04_RS11415
   KEGG R01220

3. 5,10-Methenyltetrahydrofolate 5-hydrolase(decyclizing) (rxn01211_c0), EC 3.5.4.9
   H2O + 5-10-Methenyltetrahydrofolate ⇌ H+ + 10-Formyltetrahydrofolate  (cytosol)
   Genes: BJE04_RS19185 or BJE04_RS11415
   KEGG R01655

4. Formate:tetrahydrofolate ligase (ADP-forming) (rxn00690_c0), EC 6.3.4.3
   ATP + Formate + Tetrahydrofolate ⇌ ADP + Phosphate + 10-Formyltetrahydrofolate  (cytosol)
   Genes: BJE04_RS19185
   KEGG R00943

5. 5-methyltetrahydrofolate:NAD+ oxidoreductase (rxn04954_c0), EC 1.5.1.20
   NAD + 5-Methyltetrahydrofolate ⇌ NADH + H+ + 5-10-Methylenetetrahydrofolate  (cytosol)
   Genes: BJE04_RS14470
   KEGG R07168

6. 5-Formyltetrahydrofolate cyclo-ligase (ADP-forming) (rxn01653_c0), EC 6.3.3.2
   ATP + 5-Formyltetrahydrofolate → ADP + Phosphate + 5-10-Methenyltetrahydrofolate  (cytosol)
   Genes: BJE04_RS13600
   KEGG R02301

7. 5,6,7,8-Tetrahydrofolate:NADP+ oxidoreductase (rxn00686_c0), EC 1.5.1.3
   NADP + Tetrahydrofolate ⇌ NADPH + H+ + Dihydrofolate  (cytosol)
   Genes: BJE04_RS02550
   KEGG R00939

8. Dihydrofolate:NADP+ oxidoreductase (rxn01602_c0), EC 1.5.1.3
   NADP + Dihydrofolate ⇌ NADPH + H+ + Folate  (cytosol)
   Genes: BJE04_RS02550
   KEGG R02236